blankName (JBiaggi/GECKO): Butanoate metabolism
Organism: Yarrowia lipolytica CLIB122
3 reactions and 3 genes.

1. 4-aminobutyrate transaminase (68)
   2-oxoglutarate + gamma-aminobutyrate => L-glutamate + succinic semialdehyde  (cytoplasm)
   Genes: YALI0E18238g

2. succinate-semialdehyde dehydrogenase (NADP) (1023)
   H2O + NADP(+) + succinic semialdehyde => 2 H+_p+1 + NADPH + succinate  (cytoplasm)
   Genes: YALI0F26191g

3. glutamate decarboxylase (469)
   H+_p+1 + L-glutamate => CO2 + gamma-aminobutyrate  (cytoplasm)
   Genes: YALI0F08415g